One subsystem of Unconfirmed_Organism:_Clostridioides_difficile_630_SEED_model (opencobra/COBRA.papers), a genome-scale metabolic model of Clostridioides difficile 630: 58 reactions and 77 genes.
The model file names no subsystems; reactions are grouped by the subsystem or pathway that their identifiers have in BiGG, VMH, KEGG or MetaCyc, so a group may be only a fragment of its pathway.

- H2O + ATP → ADP + Phosphate + H+ in the cytosol_0. ATP phosphohydrolase (protein-secreting) (EC 3.6.1.15, 3.6.1.3, 3.6.1.5), encoded by CDIF630_RS02160 or (WP_011861177.1 or WP_011861850.1).
- ATP + AMP + H+ ⇌ 2 ADP in the cytosol_0. ATP:AMP phosphotransferase (EC 2.7.4.3), encoded by WP_011860634.1 or CDIF630_RS00770.
- H+ + 5'-Phosphoribosyl-4-carboxy-5-aminoimidazole → CO2 + AIR in the cytosol_0. 1-(5-Phospho-D-ribosyl)-5-amino-4-imidazolecarboxylate carboxy-lyase (EC 4.1.1.21), encoded by (CDIF630_RS01660 and unknown gene) or CDIF630_RS01660.
- ATP + 5'-Phosphoribosylformylglycinamidine ⇌ ADP + Phosphate + H+ + AIR in the cytosol_0. 2 Formamido N1 5 phosphoribosylacetamidine cyclo ligase ADP forming (EC 6.3.3.1), encoded by (CDIF630_RS01675 or WP_009895312.1) or (WP_009895312.1 or CDIF630_RS01675).
- H2O + dGMP → Phosphate + Deoxyguanosine in the cytosol_0. 2'-Deoxyguanosine 5'-monophosphate phosphohydrolase (EC 3.1.3.5), encoded by CDIF630_RS14010.
- Phosphate + Deoxyguanosine ⇌ Guanine + deoxyribose-1-phosphate in the cytosol_0. Deoxyguanosine:orthophosphate ribosyltransferase (EC 2.4.2.1, 2.4.2.4), encoded by CDIF630_RS06935 or WP_011861146.1.
- Phosphate + Guanosine ⇌ Guanine + Ribose 1-phosphate in the cytosol_0. guanosine phosphate alpha D ribosyltransferase (EC 2.4.2.1, 2.4.2.15), encoded by CDIF630_RS06935 or WP_011861146.1 or WP_011861538.1.
- PRPP + Guanine → PPi + H+ + GMP in the cytosol_0. GMP diphosphate 5 phospho alpha D ribosyltransferase (EC 2.4.2.22, 2.4.2.7, 2.4.2.8), encoded by CDIF630_RS14785 or CDIF630_RS17680.
- H2O + GMP → Phosphate + Guanosine in the cytosol_0. Guanosine 5'-monophosphate phosphohydrolase (EC 3.1.3.5), encoded by CDIF630_RS14010.
- ATP + H+ + GMP ⇌ ADP + GDP in the cytosol_0. ATP GMP phosphotransferase (EC 2.7.4.8), encoded by (WP_003431170.1 or CDIF630_RS14280) or (WP_003431170.1 or CDIF630_RS14280).
- H2O + H+ + Guanine → NH3 + XAN in the cytosol_0. Guanine aminohydrolase (EC 3.5.4.3), encoded by (CDIF630_RS17415 or CDIF630_RS11625 or WP_009896806.1 or CDIF630_RS09275) or (add [WP_004454392.1] or CDIF630_RS09745).
- H2O + NAD + HYXN ⇌ NADH + H+ + XAN in the cytosol_0. hypoxanthine NAD plus oxidoreductase (EC 1.17.1.4), encoded by (CDIF630_RS17395 or CDIF630_RS11650) or (CDIF630_RS11585 or CDIF630_RS11615) or (CDIF630_RS17395 or CDIF630_RS11620 or CDIF630_RS11655).
- H2O + NAD + XAN → NADH + H+ + Urate in the cytosol_0. xanthine:NAD+ oxidoreductase (EC 1.1.1.204, 1.17.1.4), encoded by (CDIF630_RS11650 or CDIF630_RS17395) and (CDIF630_RS11655 or CDIF630_RS17395 or CDIF630_RS11620) and (CDIF630_RS11615 or CDIF630_RS11585).
- Phosphate + Urate-3-ribonucleoside ⇌ Urate + Ribose 1-phosphate in the cytosol_0. urate 3 ribonucleoside phosphate D ribosyltransferase (EC 2.4.2.16), encoded by WP_003438162.1 or CDIF630_RS06940.
- Phosphate + Inosine ⇌ HYXN + Ribose 1-phosphate in the cytosol_0. inosine phosphate alpha D ribosyltransferase (EC 2.4.2.1, 2.4.2.15), encoded by CDIF630_RS06935 or WP_011861146.1 or WP_011861538.1.
- PRPP + HYXN → PPi + H+ + IMP in the cytosol_0. IMP diphosphate phospho D ribosyltransferase (EC 2.4.2.8), encoded by CDIF630_RS17680 or CDIF630_RS14785.
- GTP + L-Aspartate + IMP → Phosphate + GDP + 2 H+ + Adenylosuccinate in the cytosol_0. IMP:L-aspartate ligase (GDP-forming) (EC 6.3.4.4), encoded by KNZ77_RS18440 [WP_003434259.1] or CDIF630_RS19980.
- Adenylosuccinate ⇌ AMP + Fumarate in the cytosol_0. N6 1 2 dicarboxyethylAMP AMP lyase fumarate forming (EC 4.3.2.2), encoded by (CDIF630_RS07545 or purB [WP_003438353.1]) or (CDIF630_RS07545 or purB [WP_003438353.1]).
- SAICAR ⇌ H+ + Fumarate + AICAR in the cytosol_0. 1 5 Phosphoribosyl 5 amino 4 N succinocarboxamide imidazole AMP lyase (EC 4.3.2.2), encoded by (CDIF630_RS07545 or purB [WP_003438353.1]) or (CDIF630_RS07545 or purB [WP_003438353.1]).
- 10-Formyltetrahydrofolate + AICAR ⇌ Tetrahydrofolate + FAICAR in the cytosol_0. 10 Formyltetrahydrofolate 5 phosphoribosyl 5 amino 4 imidazolecarboxamide formyltransferase (EC 2.1.2.3), encoded by (CDIF630_RS04880 or CDIF630_RS01685) and (CDIF630_RS04880 or CDIF630_RS01685).
- 10-Formyltetrahydrofolate + GAR ⇌ H+ + Tetrahydrofolate + N-Formyl-GAR in the cytosol_0. 10 Formyltetrahydrofolate 5 phosphoribosylglycinamide formyltransferase (EC 2.1.2.2), encoded by (purN [WP_003436064.1] or CDIF630_RS01680) or (purN [WP_003436064.1] or CDIF630_RS01680).
- H2O + ATP + L-Glutamine + N-Formyl-GAR → ADP + Phosphate + L-Glutamate + H+ + 5'-Phosphoribosylformylglycinamidine in the cytosol_0. 5 Phosphoribosylformylglycinamide L glutamine amido ligase ADP forming (EC 6.3.5.3), encoded by CDIF630_RS01695 and unknown gene and CDIF630_RS01695.
- H2O + IMP ⇌ FAICAR in the cytosol_0. IMP 1,2-hydrolase (decyclizing) (EC 2.1.2.3, 3.5.4.10), encoded by (CDIF630_RS04880 or CDIF630_RS01685) and (CDIF630_RS04880 or CDIF630_RS01685).
- H2O + IMP → Phosphate + Inosine in the cytosol_0. Inosine 5'-monophosphate phosphohydrolase (EC 3.1.3.5, 3.1.3.99), encoded by CDIF630_RS14010.
- H2O + NAD + IMP ⇌ NADH + H+ + XMP in the cytosol_0. IMP:NAD+ oxidoreductase (EC 1.1.1.205), encoded by CDIF630_RS18965 or CDIF630_RS12960 or CDIF630_RS07655.
- H2O + ATP + L-Glutamine + XMP → PPi + AMP + L-Glutamate + 3 H+ + GMP in the cytosol_0. Xanthosine-5'-phosphate:L-glutamine amido-ligase (AMP-forming) (EC 6.3.5.2), encoded by CDIF630_RS01560.
- H2O + XMP → Phosphate + Xanthosine in the cytosol_0. Xanthosine 5'-phosphate phosphohydrolase (EC 3.1.3.5), encoded by CDIF630_RS14010.
- Phosphate + Xanthosine ⇌ XAN + Ribose 1-phosphate in the cytosol_0. Xanthosine:orthophosphate ribosyltransferase (EC 2.4.2.-, 2.4.2.1), encoded by CDIF630_RS06935 or WP_011861146.1.
- PRPP + XAN → PPi + H+ + XMP in the cytosol_0. XMP:pyrophosphate phosphoribosyltransferase (EC 2.4.2.22, 2.4.2.8), encoded by (CDIF630_RS14785 or CDIF630_RS17680) or (CDIF630_RS12935 or KNZ77_RS11435 [WP_004454633.1]).
- Phosphate + Adenosine ⇌ Adenine + Ribose 1-phosphate in the cytosol_0. Adenosine phosphate alpha D ribosyltransferase (EC 2.4.2.1), encoded by CDIF630_RS06935 or WP_011861146.1.
- H2O + H+ + Adenine → NH3 + HYXN in the cytosol_0. Adenine aminohydrolase (EC 3.5.4.2), encoded by WP_071605620.1 or CDIF630_RS10135 or CDIF630_RS10145.
- Phosphate + Deoxyinosine ⇌ HYXN + deoxyribose-1-phosphate in the cytosol_0. Deoxyinosine:orthophosphate ribosyltransferase (EC 2.4.2.1, 2.4.2.4), encoded by CDIF630_RS06935 or WP_011861146.1.
- Phosphate + Deoxyadenosine ⇌ Adenine + deoxyribose-1-phosphate in the cytosol_0. Deoxyadenosine:orthophosphate ribosyltransferase (EC 2.4.2.1), encoded by CDIF630_RS06935 or WP_011861146.1.
- PRPP + Adenine → PPi + AMP + H+ in the cytosol_0. AMP diphosphate phospho D ribosyltransferase (EC 2.4.2.7, 2.4.2.8), encoded by KNZ77_RS13575 [WP_003426450.1] or CDIF630_RS15085.
- H2O + AMP + H+ ⇌ NH3 + IMP in the cytosol_0. AMP aminohydrolase (EC 3.5.4.17, 3.5.4.6), encoded by KNZ77_RS14065 [WP_003436788.1].
- GTP + trdrd → H2O + dGTP + trdox in the cytosol_0. 2 Deoxyguanosine 5 triphosphate oxydized thioredoxin 2 oxidoreductase (EC 1.17.4.2), encoded by CDIF630_RS00990.
- ⇌. ATP ADP phosphatransferase, encoded by hpt [WP_004454045.1] or hpt [WP_003416006.1].
- H2O + L-Glutamine + PRPP → PPi + L-Glutamate + H+ + 5-Phosphoribosylamine in the cytosol_0. 5 phosphoribosylamine diphosphate phospho alpha D ribosyltransferase glutamate amidating (EC 2.4.2.14), encoded by purF [WP_003425288.1] or CDIF630_RS01670.
- ATP + Glycine + 5-Phosphoribosylamine → ADP + Phosphate + H+ + GAR in the cytosol_0. 5-Phospho-D-ribosylamine:glycine ligase (ADP-forming) (EC 6.3.4.13), encoded by purD [WP_003436062.1] or CDIF630_RS01690.
- H2O + AMP → Phosphate + Adenosine in the cytosol_0. Adenosine 5'-monophosphate phosphohydrolase (EC 3.1.3.5), encoded by CDIF630_RS14010.
- ATP + Adenosine ⇌ ADP + AMP + H+ in the cytosol_0. ATP:adenosine 5'-phosphotransferase (EC 2.7.1.20, 2.7.1.74), encoded by CDIF630_RS06455 or coaE [WP_003438041.1].
- H2O + H+ + Adenosine → NH3 + Inosine in the cytosol_0. Adenosine aminohydrolase (EC 3.5.4.4), encoded by CDIF630_RS09745 or add [WP_004454392.1].
- CO2 + Aminoimidazole ⇌ H+ + 5-Amino-4-imidazole carboxylate in the cytosol_0. rxn03235 (EC 4.1.1.-), encoded by aspD [WP_004454813.1].
- ATP + H+ + dGMP ⇌ ADP + dGDP in the cytosol_0. ATP:(d)GMP phosphotransferase (EC 2.7.4.12, 2.7.4.8), encoded by (WP_003431170.1 or CDIF630_RS14280) or (CDIF630_RS14280 or WP_003431170.1).
- ATP + L-Aspartate + 5'-Phosphoribosyl-4-carboxy-5-aminoimidazole → ADP + Phosphate + H+ + SAICAR in the cytosol_0. 1 5 Phosphoribosyl 5 amino 4 carboxyimidazole L aspartate ligase ADP forming (EC 6.3.2.6), encoded by (CDIF630_RS01665 or CDIF630_RS03115) or (CDIF630_RS01675 or WP_009895312.1).
- H2O + ADPribose → AMP + 2 H+ + ribose-5-phosphate in the cytosol_0. ADPribose ribophosphohydrolase (EC 3.6.1.-, 3.6.1.13, 3.6.1.21), encoded by CDIF630_RS02920 or CDIF630_RS09850 or CDIF630_RS06915 or WP_009895475.1.
- ADP + trdrd → H2O + dADP + trdox in the cytosol_0. 2 Deoxyadenosine 5 diphosphate oxidized thioredoxin 2 oxidoreductase (EC 1.17.4.1), encoded by unknown gene and CDIF630_RS16435 and CDIF630_RS16440.
- ATP + H+ + dAMP ⇌ ADP + dADP in the cytosol_0. ATP dAMP phosphotransferase (EC 2.7.4.11, 2.7.4.3), encoded by WP_011860634.1 or CDIF630_RS00770.
- ATP + GTP ⇌ AMP + 2 H+ + Guanosine 5'-triphosphate,3'-diphosphate in the cytosol_0. ATP GTP 3 diphosphotransferase (EC 2.7.6.5), encoded by CDIF630_RS15080 or (KNZ77_RS08415 [WP_004454447.1] or CDIF630_RS02340 or KNZ77_RS02330 [WP_003417310.1]).
- H2O + 2',3'-Cyclic AMP → H+ + 3'-AMP in the cytosol_0. 2',3'-Cyclic AMP 3'-nucleotidohydrolase (EC 3.1.4.16), encoded by CDIF630_RS04100 or CDIF630_RS04105 or CDIF630_RS01565.
- H2O + 2',3'-Cyclic GMP → H+ + Gp in the cytosol_0. 2',3'-Cyclic GMP 3'-nucleotidohydrolase (EC 3.1.4.16), encoded by CDIF630_RS01565 or CDIF630_RS04105 or CDIF630_RS04100.
- H2O + dAMP → Phosphate + Deoxyadenosine in the cytosol_0. 2'-Deoxyadenosine 5'-monophosphate phosphohydrolase (EC 3.1.3.5), encoded by CDIF630_RS14010.
- H2O + H+ + Deoxyadenosine → NH3 + Deoxyinosine in the cytosol_0. Deoxyadenosine aminohydrolase (EC 3.5.4.4), encoded by CDIF630_RS09745 or add [WP_004454392.1].
- GDP + trdrd → H2O + dGDP + trdox in the cytosol_0. 2 Deoxyguanosine 5 diphosphate oxidized thioredoxin 2 oxidoreductase (EC 1.17.4.1), encoded by unknown gene and CDIF630_RS16435 and CDIF630_RS16440.
- H2O + 5-Hydroxyisourate → H+ + 5-Hydroxy-2-oxo-4-ureido-2,5-dihydro-1H-imidazole-5-carboxylate in the cytosol_0. 5-Hydroxyisourate amidohydrolase (EC 3.5.2.17), encoded by CDIF630_RS08560 or WP_011861243.1.
- 5-Hydroxy-2-oxo-4-ureido-2,5-dihydro-1H-imidazole-5-carboxylate → CO2 + (R)-Allantoin in the cytosol_0. rxn04457, encoded by unknown gene.
- 5-Hydroxy-2-oxo-4-ureido-2,5-dihydro-1H-imidazole-5-carboxylate → CO2 + Allantoin in the cytosol_0. 2 oxo 4 hydroxy 4 carboxy 5 ureidoimidazoline decarboxylase (EC 4.1.1.-), encoded by aspD [WP_004454813.1].
- ATP + trdrd → H2O + dATP + trdox in the cytosol_0. 2 Deoxyadenosine 5 triphosphate oxydized thioredoxin 2 oxidoreductase (EC 1.17.4.2), encoded by CDIF630_RS00990.

Genes: CDIF630_RS17680, CDIF630_RS14785, CDIF630_RS02160, WP_011861177.1, WP_011861850.1, CDIF630_RS06935, WP_011861146.1, WP_011861538.1, CDIF630_RS07545, purB, CDIF630_RS17395, CDIF630_RS11650, CDIF630_RS11585, CDIF630_RS11615, CDIF630_RS11620, CDIF630_RS11655, WP_011860634.1, CDIF630_RS00770, WP_071605620.1, CDIF630_RS10135, CDIF630_RS10145, CDIF630_RS14010, CDIF630_RS01660, CDIF630_RS01560, CDIF630_RS00990, hpt, KNZ77_RS13575, CDIF630_RS15085, purF, CDIF630_RS01670, KNZ77_RS18440, CDIF630_RS19980, aspD, WP_003431170.1, CDIF630_RS14280, CDIF630_RS01665, CDIF630_RS03115, CDIF630_RS01675, WP_009895312.1, CDIF630_RS12935, KNZ77_RS11435, CDIF630_RS04880, CDIF630_RS01685, CDIF630_RS02920, CDIF630_RS09850, CDIF630_RS06915, WP_009895475.1, purD, CDIF630_RS01690, WP_003438162.1, CDIF630_RS06940, CDIF630_RS16435, CDIF630_RS16440, CDIF630_RS15080, KNZ77_RS08415, CDIF630_RS02340, KNZ77_RS02330, CDIF630_RS04100, CDIF630_RS04105, CDIF630_RS01565, CDIF630_RS18965, CDIF630_RS12960, CDIF630_RS07655, CDIF630_RS01695, CDIF630_RS06455, coaE, KNZ77_RS14065, CDIF630_RS08560, WP_011861243.1, CDIF630_RS17415, CDIF630_RS11625, WP_009896806.1, CDIF630_RS09275, add, CDIF630_RS09745, purN, CDIF630_RS01680

Subsystem: Purine metabolism